One subsystem of The Consensus Genome-Scale Metabolic Model of Yeast (hongzhonglu/digital_cell_course), a genome-scale metabolic model of Saccharomyces cerevisiae S288C: 72 reactions and 3 genes.

1. laurate transport, cytoplasm-ER membrane
   laurate [cytoplasm] <=> laurate [endoplasmic reticulum membrane]

2. myristate transport, cytoplasm-ER membrane
   myristate [cytoplasm] <=> myristate [endoplasmic reticulum membrane]

3. palmitate transport, cytoplasm-ER membrane
   palmitate [cytoplasm] <=> palmitate [endoplasmic reticulum membrane]

4. palmitoleate transport, cytoplasm-ER membrane
   palmitoleate [cytoplasm] <=> palmitoleate [endoplasmic reticulum membrane]

5. stearate transport, cytoplasm-ER membrane
   stearate [cytoplasm] <=> stearate [endoplasmic reticulum membrane]

6. oleate transport, cytoplasm-ER membrane
   oleate [cytoplasm] <=> oleate [endoplasmic reticulum membrane]

7. malonyl-CoA transport, cytoplasm-ER membrane
   malonyl-CoA [cytoplasm] <=> malonyl-CoA [endoplasmic reticulum membrane]

8. lauroyl-CoA transport, cytoplasm-ER membrane
   lauroyl-CoA [cytoplasm] <=> lauroyl-CoA [endoplasmic reticulum membrane]

9. myristoyl-CoA transport, cytoplasm-ER membrane
   myristoyl-CoA [cytoplasm] <=> myristoyl-CoA [endoplasmic reticulum membrane]

10. palmitoyl-CoA transport, cytoplasm-ER membrane
   palmitoyl-CoA [cytoplasm] <=> palmitoyl-CoA [endoplasmic reticulum membrane]

11. palmitoleoyl-CoA transport, cytoplasm-ER membrane
   palmitoleoyl-CoA(4-) [cytoplasm] <=> palmitoleoyl-CoA(4-) [endoplasmic reticulum membrane]

12. stearoyl-CoA transport, cytoplasm-ER membrane
   stearoyl-CoA [cytoplasm] <=> stearoyl-CoA [endoplasmic reticulum membrane]

13. oleoyl-CoA transport, cytoplasm-ER membrane
   oleoyl-CoA [cytoplasm] <=> oleoyl-CoA [endoplasmic reticulum membrane]

14. icosanoyl-CoA transport, cytoplasm-ER membrane
   icosanoyl-CoA [cytoplasm] <=> icosanoyl-CoA [endoplasmic reticulum membrane]

15. docosanoyl-CoA transport, cytoplasm-ER membrane
   docosanoyl-CoA [cytoplasm] <=> docosanoyl-CoA [endoplasmic reticulum membrane]

16. tetracosanoyl-CoA transport, cytoplasm-ER membrane
   tetracosanoyl-CoA [cytoplasm] <=> tetracosanoyl-CoA [endoplasmic reticulum membrane]

17. hexacosanoyl-CoA transport, cytoplasm-ER membrane
   hexacosanoyl-CoA [cytoplasm] <=> hexacosanoyl-CoA [endoplasmic reticulum membrane]

18. H+ transport, cytoplasm-ER membrane
   H+ [cytoplasm] <=> H+ [endoplasmic reticulum membrane]

19. H2O transport, cytoplasm-ER membrane
   H2O [cytoplasm] <=> H2O [endoplasmic reticulum membrane]
   Genes: AQY2 or AQY1

20. CO2 transport, cytoplasm-ER membrane
   CO2 [cytoplasm] <=> CO2 [endoplasmic reticulum membrane]

21. coenzyme A transport, cytoplasm-ER membrane
   CoA [cytoplasm] <=> CoA [endoplasmic reticulum membrane]

22. NADPH transport, cytoplasm-ER membrane
   NADPH [cytoplasm] <=> NADPH [endoplasmic reticulum membrane]

23. NADP(+) transport, cytoplasm-ER membrane
   NADP(+) [cytoplasm] <=> NADP(+) [endoplasmic reticulum membrane]

24. O2 transport, cytoplasm-ER membrane
   oxygen [cytoplasm] <=> oxygen [endoplasmic reticulum membrane]

25. NADH transport, cytoplasm-ER membrane
   NADH [cytoplasm] <=> NADH [endoplasmic reticulum membrane]

26. NAD transport, cytoplasm-ER membrane
   NAD [cytoplasm] <=> NAD [endoplasmic reticulum membrane]

27. glycerol 3-phosphate transport, cytoplasm-ER membrane
   glycerol 3-phosphate [cytoplasm] <=> glycerol 3-phosphate [endoplasmic reticulum membrane]

28. dihydroxyacetone phosphate transport, cytoplasm-ER membrane
   dihydroxyacetone phosphate [cytoplasm] <=> dihydroxyacetone phosphate [endoplasmic reticulum membrane]

29. diphosphate transport, cytoplasm-ER membrane
   diphosphate [cytoplasm] <=> diphosphate [endoplasmic reticulum membrane]

30. phosphate transport, cytoplasm-ER membrane
   phosphate [cytoplasm] <=> phosphate [endoplasmic reticulum membrane]

31. CTP transport, cytoplasm-ER membrane
   CTP [cytoplasm] <=> CTP [endoplasmic reticulum membrane]

32. CDP transport, cytoplasm-ER membrane
   CDP [cytoplasm] <=> CDP [endoplasmic reticulum membrane]

33. CMP transport, cytoplasm-ER membrane
   CMP [cytoplasm] <=> CMP [endoplasmic reticulum membrane]

34. CDP-ethanolamine transport, cytoplasm-ER membrane
   CDP-ethanolamine [cytoplasm] <=> CDP-ethanolamine [endoplasmic reticulum membrane]

35. CDP-choline transport, cytoplasm-ER membrane
   CDP-choline [cytoplasm] <=> CDP-choline [endoplasmic reticulum membrane]

36. ATP transport, cytoplasm-ER membrane
   ATP [cytoplasm] <=> ATP [endoplasmic reticulum membrane]

37. AMP transport, cytoplasm-ER membrane
   AMP [cytoplasm] <=> AMP [endoplasmic reticulum membrane]

38. L-serine transport, cytoplasm-ER membrane
   L-serine [cytoplasm] <=> L-serine [endoplasmic reticulum membrane]
   Genes: GAP1

39. myo-inositol transport, cytoplasm-ER membrane
   myo-inositol [cytoplasm] <=> myo-inositol [endoplasmic reticulum membrane]

40. S-adenosyl-L-methionine transport, cytoplasm-ER membrane
   S-adenosyl-L-methionine [cytoplasm] <=> S-adenosyl-L-methionine [endoplasmic reticulum membrane]

41. S-adenosyl-L-homocysteine transport, cytoplasm-ER membrane
   S-adenosyl-L-homocysteine [cytoplasm] <=> S-adenosyl-L-homocysteine [endoplasmic reticulum membrane]

42. episterol transport, cytoplasm-ER membrane
   episterol [cytoplasm] <=> episterol [endoplasmic reticulum membrane]

43. fecosterol transport, cytoplasm-ER membrane
   fecosterol [cytoplasm] <=> fecosterol [endoplasmic reticulum membrane]

44. lanosterol transport, cytoplasm-ER membrane
   lanosterol [cytoplasm] <=> lanosterol [endoplasmic reticulum membrane]

45. ergosterol transport, cytoplasm-ER membrane
   ergosterol [cytoplasm] <=> ergosterol [endoplasmic reticulum membrane]

46. zymosterol transport, cytoplasm-ER membrane
   zymosterol [cytoplasm] <=> zymosterol [endoplasmic reticulum membrane]

47. diglyceride (1-16:0, 2-16:1) transport, cytoplasm-ER membrane
   diglyceride (1-16:0, 2-16:1) [cytoplasm] <=> diglyceride (1-16:0, 2-16:1) [endoplasmic reticulum membrane]

48. diglyceride (1-16:1, 2-16:1) transport, cytoplasm-ER membrane
   diglyceride (1-16:1, 2-16:1) [cytoplasm] <=> diglyceride (1-16:1, 2-16:1) [endoplasmic reticulum membrane]

49. diglyceride (1-18:0, 2-16:1) transport, cytoplasm-ER membrane
   diglyceride (1-18:0, 2-16:1) [cytoplasm] <=> diglyceride (1-18:0, 2-16:1) [endoplasmic reticulum membrane]

50. diglyceride (1-18:1, 2-16:1) transport, cytoplasm-ER membrane
   diglyceride (1-18:1, 2-16:1) [cytoplasm] <=> diglyceride (1-18:1, 2-16:1) [endoplasmic reticulum membrane]

51. diglyceride (1-16:0, 2-18:1) transport, cytoplasm-ER membrane
   diglyceride (1-16:0, 2-18:1) [cytoplasm] <=> diglyceride (1-16:0, 2-18:1) [endoplasmic reticulum membrane]

52. diglyceride (1-16:1, 2-18:1) transport, cytoplasm-ER membrane
   diglyceride (1-16:1, 2-18:1) [cytoplasm] <=> diglyceride (1-16:1, 2-18:1) [endoplasmic reticulum membrane]

53. diglyceride (1-18:0, 2-18:1) transport, cytoplasm-ER membrane
   diglyceride (1-18:0, 2-18:1) [cytoplasm] <=> diglyceride (1-18:0, 2-18:1) [endoplasmic reticulum membrane]

54. diglyceride (1-18:1, 2-18:1) transport, cytoplasm-ER membrane
   diglyceride (1-18:1, 2-18:1) [cytoplasm] <=> diglyceride (1-18:1, 2-18:1) [endoplasmic reticulum membrane]

55. 1-phosphatidyl-1D-myo-inositol (1-16:0, 2-16:1) transport, cytoplasm-ER membrane
   1-phosphatidyl-1D-myo-inositol (1-16:0, 2-16:1) [cytoplasm] <=> 1-phosphatidyl-1D-myo-inositol (1-16:0, 2-16:1) [endoplasmic reticulum membrane]

56. 1-phosphatidyl-1D-myo-inositol (1-16:1, 2-16:1) transport, cytoplasm-ER membrane
   1-phosphatidyl-1D-myo-inositol (1-16:1, 2-16:1) [cytoplasm] <=> 1-phosphatidyl-1D-myo-inositol (1-16:1, 2-16:1) [endoplasmic reticulum membrane]

57. 1-phosphatidyl-1D-myo-inositol (1-18:0, 2-16:1) transport, cytoplasm-ER membrane
   1-phosphatidyl-1D-myo-inositol (1-18:0, 2-16:1) [cytoplasm] <=> 1-phosphatidyl-1D-myo-inositol (1-18:0, 2-16:1) [endoplasmic reticulum membrane]

58. 1-phosphatidyl-1D-myo-inositol (1-18:1, 2-16:1) transport, cytoplasm-ER membrane
   1-phosphatidyl-1D-myo-inositol (1-18:1, 2-16:1) [cytoplasm] <=> 1-phosphatidyl-1D-myo-inositol (1-18:1, 2-16:1) [endoplasmic reticulum membrane]

59. 1-phosphatidyl-1D-myo-inositol (1-16:0, 2-18:1) transport, cytoplasm-ER membrane
   1-phosphatidyl-1D-myo-inositol (1-16:0, 2-18:1) [cytoplasm] <=> 1-phosphatidyl-1D-myo-inositol (1-16:0, 2-18:1) [endoplasmic reticulum membrane]

60. 1-phosphatidyl-1D-myo-inositol (1-16:1, 2-18:1) transport, cytoplasm-ER membrane
   1-phosphatidyl-1D-myo-inositol (1-16:1, 2-18:1) [cytoplasm] <=> 1-phosphatidyl-1D-myo-inositol (1-16:1, 2-18:1) [endoplasmic reticulum membrane]

61. 1-phosphatidyl-1D-myo-inositol (1-18:0, 2-18:1) transport, cytoplasm-ER membrane
   1-phosphatidyl-1D-myo-inositol (1-18:0, 2-18:1) [cytoplasm] <=> 1-phosphatidyl-1D-myo-inositol (1-18:0, 2-18:1) [endoplasmic reticulum membrane]

62. 1-phosphatidyl-1D-myo-inositol (1-18:1, 2-18:1) transport, cytoplasm-ER membrane
   1-phosphatidyl-1D-myo-inositol (1-18:1, 2-18:1) [cytoplasm] <=> 1-phosphatidyl-1D-myo-inositol (1-18:1, 2-18:1) [endoplasmic reticulum membrane]

63. sn-glycero-3-phosphocholine transport, ER membrane-cytoplasm
   sn-glycero-3-phosphocholine [endoplasmic reticulum membrane] <=> sn-glycero-3-phosphocholine [cytoplasm]

64. ergosterol ester transport, ER membrane-cytoplasm
   ergosterol ester backbone [endoplasmic reticulum membrane] <=> ergosterol ester backbone [cytoplasm]
   Note: pseudo-reaction part of the SLIMEr formalism (PR #112); units in mg/gDWh

65. phosphatidyl-L-serine transport, ER membrane-cytoplasm
   phosphatidyl-L-serine backbone [endoplasmic reticulum membrane] <=> phosphatidyl-L-serine backbone [cytoplasm]
   Note: pseudo-reaction part of the SLIMEr formalism (PR #112); units in mg/gDWh

66. phosphatidylcholine transport, ER membrane-cytoplasm
   phosphatidylcholine backbone [endoplasmic reticulum membrane] <=> phosphatidylcholine backbone [cytoplasm]
   Note: pseudo-reaction part of the SLIMEr formalism (PR #112); units in mg/gDWh

67. phosphatidylethanolamine transport, ER membrane-cytoplasm
   phosphatidylethanolamine backbone [endoplasmic reticulum membrane] <=> phosphatidylethanolamine backbone [cytoplasm]
   Note: pseudo-reaction part of the SLIMEr formalism (PR #112); units in mg/gDWh

68. triglyceride transport, ER membrane-cytoplasm
   triglyceride backbone [endoplasmic reticulum membrane] <=> triglyceride backbone [cytoplasm]
   Note: pseudo-reaction part of the SLIMEr formalism (PR #112); units in mg/gDWh

69. phosphatidate transport
   phosphatidate backbone [endoplasmic reticulum membrane] => phosphatidate backbone [cytoplasm]
   Note: pseudo-reaction part of the SLIMEr formalism (PR #112); units in mg/gDWh

70. diglyceride transport
   diglyceride backbone [endoplasmic reticulum membrane] => diglyceride backbone [cytoplasm]
   Note: pseudo-reaction part of the SLIMEr formalism (PR #112); units in mg/gDWh

71. sn-2-acyl-1-lysophosphatidylinositol transport
   sn-2-acyl-1-lysophosphatidylinositol backbone [endoplasmic reticulum membrane] => sn-2-acyl-1-lysophosphatidylinositol backbone [cytoplasm]
   Note: pseudo-reaction part of the SLIMEr formalism (PR #112); units in mg/gDWh

72. ATP transport, EC 2.7.4.6
   ATP [cytoplasm] + ADP [endoplasmic reticulum membrane] <=> ADP [cytoplasm] + ATP [endoplasmic reticulum membrane]
   Note: added after Gapfilling (PR #185); rhea:34999; unknown transporter

Genes: AQY2, AQY1, GAP1

Subsystem: Transport [c, erm]